One subsystem of AGORA2 Escherichia coli P0304816 12, a genome-scale metabolic model of Escherichia coli P0304816 12, version 2.01: 8 reactions and 10 genes.

1. Adenosine phosphosulfate reductase (Menaquinol), EC 1.8.4.8
   Menaquinol 8 + Phosphoadenosine phosphosulfate => 2 H+ + Menaquinone 8 + adenosine 3,5-bismonophosphate(4-) + Sulfite  (cytosol)
   Genes: 1116188.3.2880_12.peg

2. sulfite reductase (NADPH2), EC 1.8.1.2
   5 H+ + 3 NADPH + Sulfite => 3 H2O + Hydrogen sulfide + 3 NADP+  (cytosol)
   Genes: 1116188.3.2881_14.peg or 1116188.3.2882_15.peg

3. Thiosulfate Sulfurtransferase, EC 2.8.1.1
   hydrogen cyanide + thiosulfate(2-) <=> H+ + Sulfite + thiocyanate  (cytosol)
   Genes: ECP030481612_RS18655

4. Sulfate adenyltransferase, EC 2.7.7.4
   ATP + GTP + H2O + sulfate => 5-adenylyl sulfate(2-) + GDP + phosphate + Diphosphate  (cytosol)
   Genes: ECP030481612_RS14680 and ECP030481612_RS14675

5. Taurine dioxygenase, EC 1.14.11.17
   2-Oxoglutarate + O2 + Taurine => Aminoacetaldehyde + CO2 + H+ + Sulfite + Succinate  (cytosol)
   Genes: ECP030481612_RS01835

6. FMN-dependent monooxygenase taurine
   Reduced FMN + O2 + Taurine => Aminoacetaldehyde + FMN + H2O + H+ + Sulfite  (cytosol)
   Genes: ECP030481612_RS11300

7. AMP,sulfite:thioredoxin-disulfide oxidoreductase(adenosine-5-phosphosulfate-forming), EC 1.8.4.10
   H2O + Phosphoadenosine phosphosulfate + Reduced thioredoxin => AMP + 2 H+ + phosphate + Sulfite + Oxidized thioredoxin  (cytosol)
   Genes: unknown gene and ECP030481612_RS14735

8. Thioredoxin reductase (EC 1.8.1.9)
   H+ + NADPH + Oxidized thioredoxin <=> NADP+ + Reduced thioredoxin  (cytosol)
   Genes: ECP030481612_RS11540

Genes: 1116188.3.2880_12.peg, ECP030481612_RS14735, ECP030481612_RS14680, ECP030481612_RS14675, 1116188.3.2881_14.peg, 1116188.3.2882_15.peg, ECP030481612_RS01835, ECP030481612_RS11300, ECP030481612_RS18655, ECP030481612_RS11540

Subsystem: Sulfur metabolism